ah1.chip7.200301_constrained (YahyaFarooqi/AntiGEM): genome-scale metabolic model of Bacillus subtilis subsp. subtilis str. 168
File ah1.chip7.200301_constrained.xml in the GitHub repository YahyaFarooqi/AntiGEM.

The model has 351 reactions, 355 metabolites and 362 genes. Metabolites by compartment: cytosol 333, extracellular space 22.
The model file names no subsystems; reactions are grouped by the subsystem or pathway that their identifiers have in BiGG, VMH, KEGG or MetaCyc, so a group may be only a fragment of its pathway.

Subsystems (reactions, genes):
- Nucleotide Salvage Pathway: 30, 26
- Lipids: 28, 21
- Cofactor and Prosthetic Group Biosynthesis: 24, 24
- Exchange and demand reactions: 17, 0
- Membrane Lipid Metabolism: 17, 10
- Cell Envelope Biosynthesis: 17, 18
- Purine and Pyrimidine Biosynthesis: 16, 15
- Valine, leucine, and isoleucine metabolism: 15, 14
- Tyrosine, Tryptophan, and Phenylalanine Metabolism: 12, 13
- Transport: 11, 25
- Arginine and proline metabolism: 11, 16
- Glycolysis / Gluconeogenesis: 10, 14
- Transport, extracellular: 9, 6
- Amino acids and related molecules: 9, 10
- Threonine and Lysine Metabolism: 9, 11
- Cell wall: 9, 13
- Folate Metabolism: 8, 10
- Methionine Metabolism: 7, 6
- Fatty acid synthesis: 7, 9
- Citric Acid Cycle: 6, 12
- Histidine metabolism: 6, 6
- Fatty Acid Degradation: 5, 9
- Alternate Carbon Metabolism: 5, 4
- Pentose phosphate pathway: 5, 4
- Alanine and Aspartate Metabolism: 4, 6
- Glycine and Serine Metabolism: 4, 4
- Nucleotides and nucleic acids: 4, 6
- Membrane bioenergetics: 3, 10
- Valine, leucine and isoleucine degradation: 3, 4
- Pyruvate metabolism: 2, 2
- Coenzymes and prosthetic groups: 2, 2
- Biomass and maintenance functions: 2, 0
- Oxidative Phosphorylation: 2, 12
- Nucleotide Metabolism: 2, 2
- Purine metabolism: 2, 2
- Terpenoid backbone biosynthesis: 2, 0
- Teichoic acid biosynthesis: 2, 3
- Glutamate metabolism: 2, 3
- Glyoxylate and dicarboxylate metabolism: 2, 4
- Anaplerotic Reactions: 2, 2
- Ubiquinone and other terpenoid-quinone biosynthesis: 1, 1
- Methane metabolism: 1, 4
- Fructose and mannose metabolism: 1, 2
- Carbohydrate Metabolism: 1, 1
- Sulfur metabolism: 1, 1
- Alternate Carbon, Butanediol Metabolism: 1, 7
- Purine metabolism (De novo): 1, 2
- Glycerolipid metabolism: 1, 2
- ROS Detoxification: 1, 3
- Cholesterol metabolism: 1, 0
- Folate biosynthesis: 1, 1
- Butanoate metabolism: 1, 0
- Glycerophospholipid metabolism: 1, 1
- Pyrimidine metabolism: 1, 1
- Nucleotides: 1, 1
- Carbohydrates and related molecules: 1, 3
- Phosphate and sulfur: 1, 2
- Aminosugars metabolism: 1, 2

Biomass reaction B subtilis biomass  demand: 0.000367 10-Formyltetrahydrofolate + 0.266902 L-Alanine + 0.00467 AMP + 0.193021 L-Arginine + 0.147987 L-Asparagine + 0.148014 L-Aspartate + 105.053 ATP + 0.003205 Calcium + 5e-06 Cardiolipin B subtilis + 0.000251 CDP + 0.001042 CMP + 0.038902 CTP + 0.05699 L-Cysteine + 0.00011 Diglucosyl 1 2 diacylglycerol + 0.022982 DATP + 0.01738 DCTP + 0.017398 DGTP + 0.022899 DTTP + 0.00345 Iron (Fe3+) + 0.00018 GDP + 0.260335 L-Glutamine + 0.260378 L-Glutamate + 0.408288 Glycine + 0.000503 GMP + 0.003624 Glycerol teichoic acid n45 unlinked unsubstituted + 0.002347 Glycerol teichoic acid n45 unlinked D ala substituted + 0.001819 Glycerol teichoic acid n45 unlinked glucose substituted + 0.062667 GTP + 105 H2O + 0.081739 L-Histidine + 0.269905 L-Isoleucine + 0.706312 Potassium + 0.346445 L-Leucine + 7e-06 Lipoteichoic acid n24 linked glucose substituted + 6e-06 Lipoteichoic acid n24 linked N acetyl D glucosamine + 1.8e-05 Lipoteichoic acid n24 linked D alanine substituted + 1.5e-05 Lipoteichoic acid n24 linked unsubstituted + 0.323093 L-Lysine + 2.2e-05 Lysylphophatidylglycerol + 8.6e-05 Monoglucosyl 1 2 diacylglycerol + 0.113326 L-Methionine + 0.101714 Magnesium + 0.000266 Menaquinol 7 + 0.016164 Nicotinamide adenine dinucleotide + 0.000934 Nicotinamide adenine dinucleotide phosphate + 0.000216 Nicotinamide adenine dinucleotide phosphate - reduced + 0.101817 Peptidoglycan subunit of Bacillus subtilis + 0.000176 Phosphatidylglycerol B subtils + 0.175939 L-Phenylalanine + 0.000918 Diphosphate + 0.160642 L-Proline + 0.00056 Phosphatidylethanolamine B subtilis + 0.216213 L-Serine + 6.6e-05 Triglucosyl 1 2 diacylglycerol + 0.003112 Minor teichoic acid acetylgalactosamine glucose phosphate n30 + 0.186317 L-Threonine + 0.054336 L-Tryptophan + 0.110824 L-Tyrosine + 0.041501 UTP + 0.306734 L-Valine => 104.997 ADP + 105 H+ + 104.986 Phosphate